One subsystem of AGORA2 Helicobacter pylori Hp H 11, a genome-scale metabolic model of Helicobacter pylori Hp H 11, version 2.01: 143 reactions and 33 genes (part 1 of 2).
Reactions are grouped by the subsystem they have in other AGORA2 strains.

- S-Adenosyl-L-homocysteine + H2O -> Adenine + S-Ribosyl-L-homocysteine in the cytoplasm. S-adenosylhomocysteine nucleosidase (EC 3.2.2.9), no gene assigned.
- 14-methyl-hexa-decanoyl-ACP + CoA <-> acyl carrier protein + fa12coa,Anteiso-C17:0 CoA Anteisoheptadecanoyl-CoA in the cytoplasm. 14-methyl-hexa-decanoyl-ACP[acyl-carrier-protein] transferase (EC 2.3.1.180), encoded by AYS41_RS01545 or WP_001199002.1. MetaNetX MNXR53361.
- 2-methylbutanoyl-CoA(4-) + acyl carrier protein <-> 2-methylbutanoyl-ACP,2-methylbutyryl-ACP + CoA in the cytoplasm. 2-methylbutanoyl-CoA[acyl-carrier-protein] transferase (EC 2.3.1.180), encoded by WP_001199002.1 or AYS41_RS01545. MetaNetX MNXR53357.
- 12-methyl-tetra-decanoyl-ACP + CoA <-> acyl carrier protein + fa4coa,Anteiso-C15:0 CoA Anteisopentadecanoyl-CoA in the cytoplasm. 12-methyl-tetra-decanoyl-ACP[acyl-carrier-protein] transferase (EC 2.3.1.180), encoded by WP_001199002.1 or AYS41_RS01545. MetaNetX MNXR53360.
- acyl carrier protein + isobutyryl-CoA(4-) <-> 2-methylpropionyl-ACP,isobutyryl-ACP + CoA in the cytoplasm. 2-methylpropionyl-CoA[acyl-carrier-protein] transferase (EC 2.3.1.180), encoded by WP_001199002.1 or AYS41_RS01545. MetaNetX MNXR53359.
- 14-methyl-pentadecanoyl-ACP + CoA <-> acyl carrier protein + fa6coa,Iso-C16:0 CoA Isohexadecanoyl-CoA in the cytoplasm. 14-methyl-pentadecanoyl-ACP[acyl-carrier-protein] transferase (EC 2.3.1.180), encoded by AYS41_RS01545 or WP_001199002.1. MetaNetX MNXR53365.
- 15-methyl-hexa-decanoyl-ACP + CoA <-> acyl carrier protein + fa11coa, Iso-C17:0 CoA Isoheptadecanoyl-CoA in the cytoplasm. 15-methyl-hexa-decanoyl-ACP[acyl-carrier-protein] transferase (EC 2.3.1.180), encoded by AYS41_RS01545 or WP_001199002.1. MetaNetX MNXR53363.
- 13-methyl-tetra-decanoyl-ACP + CoA <-> acyl carrier protein + fa3coa,Iso-C15:0 CoA Isopentadecanoyl-CoA in the cytoplasm. 13-methyl-tetra-decanoyl-ACP[acyl-carrier-protein] transferase (EC 2.3.1.180), encoded by AYS41_RS01545 or WP_001199002.1. MetaNetX MNXR53362.
- 12-methyl-tridecanoyl-ACP + CoA <-> acyl carrier protein + fa1coa,Iso-C14:0 CoA Isotetradecanoyl-CoA in the cytoplasm. 12-methyl-tridecanoyl-ACP[acyl-carrier-protein] transferase (EC 2.3.1.180), encoded by AYS41_RS01545 or WP_001199002.1. MetaNetX MNXR53364.
- acyl carrier protein + Isovaleryl-CoA <-> 3-methylbutanoyl-ACP,isovaleryl-ACP + CoA in the cytoplasm. 3-methylbutanoyl-CoA[acyl-carrier-protein] transferase (EC 2.3.1.180), encoded by AYS41_RS01545 or WP_001199002.1. MetaNetX MNXR53358.
- acyl carrier protein + Malonyl-CoA -> CoA + Malonyl-[acyl-carrier protein] in the cytoplasm. Malonyl CoAacyl carrier protein S malonyltransferase, encoded by AYS41_RS01545 or WP_001199002.1.
- CoA + Palmitoyl-ACP (n-C16:0ACP) <-> acyl carrier protein + Palmitoyl-CoA (n-C16:0CoA) in the cytoplasm. hexadecanoyl-ACP[acyl-carrier-protein] transferase (EC 2.3.1.180), encoded by AYS41_RS01545 or WP_001199002.1. MetaNetX MNXR78083.
- CoA + Octadecanoyl-ACP (n-C18:0ACP) <-> acyl carrier protein + Stearoyl-CoA (n-C18:0CoA) in the cytoplasm. stearyl-ACP[acyl-carrier-protein] transferase (EC 2.3.1.180), encoded by AYS41_RS01545 or WP_001199002.1. MetaNetX MNXR53368.
- CoA + Myristoyl-ACP (n-C14:0ACP) <-> acyl carrier protein + Tetradecanoyl-CoA (n-C14:0CoA) in the cytoplasm. tetradecanoyl-ACP[acyl-carrier-protein] transferase (EC 2.3.1.180), encoded by WP_001199002.1 or AYS41_RS01545. MetaNetX MNXR53366.
- 1-tetradecanoyl-sn-glycerol 3-phosphate + Tetradecanoyl-CoA (n-C14:0CoA) -> CoA + 1,2-ditetradecanoyl-sn-glycerol 3-phosphate in the cytoplasm. myristoyl-1-acylglycerol-3-phosphate O-acyltransferase (EC 2.3.1.51), encoded by AYS41_RS07695 or WP_000841298.1. MetaNetX MNXR94333.
- CTP + H+ + 1,2-ditetradecanoyl-sn-glycerol 3-phosphate -> CDP-1,2-ditetradecanoylglycerol + Diphosphate in the cytoplasm. CDP-diacylglycerol synthetase (n-C14:0) (EC 2.7.7.41), encoded by AYS41_RS08040 or AYS41_RS02165 or WP_000657933.1. MetaNetX MNXR82152.
- CDP-1,2-ditetradecanoylglycerol + H2O -> CMP + 2 H+ + 1,2-ditetradecanoyl-sn-glycerol 3-phosphate in the cytoplasm. CDP-Diacylglycerol pyrophostatase (n-C14:0) (EC 3.6.1.26), encoded by AYS41_RS05155. MetaNetX MNXR81884.
- CDP-1,2-ditetradecanoylglycerol + Glycerol 3-phosphate -> CMP + H+ + Phosphatidylglycerophosphate (ditetradecanoyl, n-C14:0) in the cytoplasm. Phosphatidylglycerol synthase (n-C14:0) (EC 2.7.8.5), encoded by WP_001891641.1 or AYS41_RS05850. MetaNetX MNXR69693.
- H2O + Phosphatidylglycerophosphate (ditetradecanoyl, n-C14:0) -> Phosphatidylglycerol (ditetradecanoyl, n-C14:0) + phosphate in the cytoplasm. phosphatidylglycerol phosphate phosphatase (n-C14:0) (EC 3.1.3.27), encoded by AYS41_RS04490 or WP_000357348.1. MetaNetX MNXR94243.
- CDP-1,2-ditetradecanoylglycerol + L-serine -> CMP + H+ + phosphatidylserine (ditetradecanoyl, n-C14:0) in the cytoplasm. Phosphatidylserine syntase (n-C14:0) (EC 2.7.8.8), encoded by AYS41_RS06130 or WP_001122179.1. MetaNetX MNXR69813.
- H+ + phosphatidylserine (ditetradecanoyl, n-C14:0) -> CO2 + phosphatidylethanolamine (ditetradecanoyl, n-C14:0) in the cytoplasm. Phosphatidylserine decarboxylase (n-C14:0) (EC 4.1.1.65), encoded by WP_000226175.1. MetaNetX MNXR69802.
- 1-octadecanoyl-sn-glycerol 3-phosphate + Stearoyl-CoA (n-C18:0CoA) -> CoA + 1,2-dioctadecanoyl-sn-glycerol 3-phosphate in the cytoplasm. stearoyl-1-acylglycerol-3-phosphate O-acyltransferase (EC 2.3.1.51), encoded by AYS41_RS07695 or WP_000841298.1. MetaNetX MNXR94334.
- CTP + H+ + 1,2-dioctadecanoyl-sn-glycerol 3-phosphate -> CDP-1,2-dioctadecanoylglycerol + Diphosphate in the cytoplasm. CDP-diacylglycerol synthetase (n-C18:0) (EC 2.7.7.41), encoded by AYS41_RS08040 or WP_000657933.1 or AYS41_RS02165. MetaNetX MNXR82154.
- CDP-1,2-dioctadecanoylglycerol + H2O -> CMP + 2 H+ + 1,2-dioctadecanoyl-sn-glycerol 3-phosphate in the cytoplasm. CDP-Diacylglycerol pyrophostatase (n-C18:0) (EC 3.6.1.26), encoded by AYS41_RS05155. MetaNetX MNXR81886.
- CDP-1,2-dioctadecanoylglycerol + Glycerol 3-phosphate -> CMP + H+ + Phosphatidylglycerophosphate (dioctadecanoyl, n-C18:0) in the cytoplasm. Phosphatidylglycerol synthase (n-C18:0) (EC 2.7.8.5), encoded by AYS41_RS05850 or WP_001891641.1. MetaNetX MNXR69698.
- H2O + Phosphatidylglycerophosphate (dioctadecanoyl, n-C18:0) -> Phosphatidylglycerol (dioctadecanoyl, n-C18:0) + phosphate in the cytoplasm. phosphatidylglycerol phosphate phosphatase (n-C18:0) (EC 3.1.3.27), encoded by WP_000357348.1 or AYS41_RS04490. MetaNetX MNXR69686.
- 2 Phosphatidylglycerol (dioctadecanoyl, n-C18:0) <-> cardiolipin (tetraoctadecanoyl, n-C18:0) + Glycerol in the cytoplasm. stearoyl-cardiolipin synthase (EC 2.7.8.-), no gene assigned. MetaNetX MNXR80555.
- 2 Phosphatidylglycerol (14-methyl-hexadecanoyl, anteiso-C17) <-> cardiolipin (14-methyl-hexadecanoyl, anteiso-C17) + Glycerol in the cytoplasm. anteisoheptadecanoyl-cardiolipin synthase (EC 2.7.8.-), no gene assigned. MetaNetX MNXR80557.
- 2 Phosphatidylglycerol (15-methyl-hexadecanoyl, iso-C17) <-> cardiolipin (15-methyl-hexadecanoyl, iso-C17) + Glycerol in the cytoplasm. isoheptadecanoyl-cardiolipin synthase (EC 2.7.8.-), no gene assigned. MetaNetX MNXR80556.
- ATP + Glycerol -> ADP + Glycerol 3-phosphate + H+ in the cytoplasm. Glycerol Kinase (EC 2.7.1.30), no gene assigned. Rhea 21647; KEGG R00847; MetaNetX MNXR100348.
- Dodecanoyl-ACP (n-C12:0ACP) + Glycerol 3-phosphate -> 1-acyl-sn-glycerol 3-phosphate(2-) + acyl carrier protein in the cytoplasm. glycerol-3-phosphate acyltransferase (C12:0) (EC 2.3.1.15), encoded by WP_000446716.1 or (AYS41_RS00540 and AYS41_RS02095). MetaNetX MNXR55513.
- 1-acyl-sn-glycerol 3-phosphate(2-) + Dodecanoyl-ACP (n-C12:0ACP) -> acyl carrier protein + 1,2-didodecanoyl-sn-glycerol 3-phosphate in the cytoplasm. 1-tetradecanoyl-sn-glycerol 3-phosphate O-acyltransferase (n-C12:0) (EC 2.3.1.51), encoded by WP_000841298.1 or AYS41_RS07695. MetaNetX MNXR68311.
- CTP + H+ + 1,2-didodecanoyl-sn-glycerol 3-phosphate -> CDP-1,2-didodecanoylglycerol + Diphosphate in the cytoplasm. CDP-diacylglycerol synthetase (n-C12:0) (EC 2.7.7.41), encoded by AYS41_RS02165 or WP_000657933.1 or AYS41_RS08040. MetaNetX MNXR68647.
- CDP-1,2-didodecanoylglycerol + H2O -> CMP + 2 H+ + 1,2-didodecanoyl-sn-glycerol 3-phosphate in the cytoplasm. CDP-Diacylglycerol pyrophostatase (n-C12:0) (EC 3.6.1.26), encoded by AYS41_RS05155. MetaNetX MNXR68488.
- CDP-1,2-didodecanoylglycerol + Glycerol 3-phosphate -> CMP + H+ + Phosphatidylglycerophosphate (didodecanoyl, n-C12:0) in the cytoplasm. Phosphatidylglycerol synthase (n-C12:0) (EC 2.7.8.5), encoded by WP_001891641.1 or AYS41_RS05850. MetaNetX MNXR69692.
- H2O + Phosphatidylglycerophosphate (didodecanoyl, n-C12:0) -> Phosphatidylglycerol (didodecanoyl, n-C12:0) + phosphate in the cytoplasm. phosphatidylglycerol phosphate phosphatase (n-C14:0) (EC 3.1.3.27), encoded by WP_000357348.1 or AYS41_RS04490. MetaNetX MNXR69680.
- CDP-1,2-didodecanoylglycerol + L-serine -> CMP + H+ + phosphatidylserine (didodecanoyl, n-C12:0) in the cytoplasm. Phosphatidylserine syntase (n-C12:0) (EC 2.7.8.8), encoded by AYS41_RS06130 or WP_001122179.1. MetaNetX MNXR69812.
- H+ + phosphatidylserine (didodecanoyl, n-C12:0) -> CO2 + phosphatidylethanolamine (didodecanoyl, n-C12:0) in the cytoplasm. Phosphatidylserine decarboxylase (n-C12:0) (EC 4.1.1.65), encoded by WP_000226175.1. MetaNetX MNXR84034.
- Glycerol 3-phosphate + Myristoyl-ACP (n-C14:0ACP) -> 1-tetradecanoyl-sn-glycerol 3-phosphate + acyl carrier protein in the cytoplasm. glycerol-3-phosphate acyltransferase (C14:0) (EC 2.3.1.15), encoded by WP_000446716.1 or (AYS41_RS00540 and AYS41_RS02095). MetaNetX MNXR69065.
- 1-tetradecanoyl-sn-glycerol 3-phosphate + Myristoyl-ACP (n-C14:0ACP) -> acyl carrier protein + 1,2-ditetradecanoyl-sn-glycerol 3-phosphate in the cytoplasm. 1-tetradecanoyl-sn-glycerol 3-phosphate O-acyltransferase (n-C14:0) (EC 2.3.1.51), encoded by WP_000841298.1 or AYS41_RS07695. MetaNetX MNXR81582.
- Glycerol 3-phosphate + cis-tetradec-7-enoyl-[acyl-carrier protein] (n-C14:1) -> 1-tetradec-7-enoyl-sn-glycerol 3-phosphate + acyl carrier protein in the cytoplasm. glycerol-3-phosphate acyltransferase (C14:1) (EC 2.3.1.15), encoded by WP_000446716.1 or (AYS41_RS00540 and AYS41_RS02095). MetaNetX MNXR69066.
- 1-tetradec-7-enoyl-sn-glycerol 3-phosphate + cis-tetradec-7-enoyl-[acyl-carrier protein] (n-C14:1) -> acyl carrier protein + 1,2-ditetradec-7-enoyl-sn-glycerol 3-phosphate in the cytoplasm. 1-tetradec-7-enoyl-sn-glycerol 3-phosphate O-acyltransferase (n-C14:1) (EC 2.3.1.51), encoded by WP_000841298.1 or AYS41_RS07695. MetaNetX MNXR68313.
- CTP + H+ + 1,2-ditetradec-7-enoyl-sn-glycerol 3-phosphate -> CDP-1,2-ditetradec-7-enoylglycerol + Diphosphate in the cytoplasm. CDP-diacylglycerol synthetase (n-C14:1) (EC 2.7.7.41), encoded by AYS41_RS08040 or WP_000657933.1 or AYS41_RS02165. MetaNetX MNXR68649.
- CDP-1,2-ditetradec-7-enoylglycerol + H2O -> CMP + 2 H+ + 1,2-ditetradec-7-enoyl-sn-glycerol 3-phosphate in the cytoplasm. CDP-Diacylglycerol pyrophostatase (n-C14:1) (EC 3.6.1.26), encoded by AYS41_RS05155. MetaNetX MNXR68490.
- CDP-1,2-ditetradec-7-enoylglycerol + Glycerol 3-phosphate -> CMP + H+ + Phosphatidylglycerophosphate (ditetradec-7-enoyl, n-C14:1) in the cytoplasm. Phosphatidylglycerol synthase (n-C14:1) (EC 2.7.8.5), encoded by WP_001891641.1 or AYS41_RS05850. MetaNetX MNXR69694.
- H2O + Phosphatidylglycerophosphate (ditetradec-7-enoyl, n-C14:1) -> Phosphatidylglycerol (ditetradec-7-enoyl, n-C14:1) + phosphate in the cytoplasm. phosphatidylglycerol phosphate phosphatase (n-C14:1) (EC 3.1.3.27), encoded by WP_000357348.1 or AYS41_RS04490. MetaNetX MNXR94244.
- CDP-1,2-ditetradec-7-enoylglycerol + L-serine -> CMP + H+ + phosphatidylserine (ditetradec-7-enoyl, n-C14:1) in the cytoplasm. Phosphatidylserine syntase (n-C14:1) (EC 2.7.8.8), encoded by WP_001122179.1 or AYS41_RS06130. MetaNetX MNXR69814.
- H+ + phosphatidylserine (ditetradec-7-enoyl, n-C14:1) -> CO2 + phosphatidylethanolamine (ditetradec-7-enoyl, n-C14:1) in the cytoplasm. Phosphatidylserine decarboxylase (n-C14:1) (EC 4.1.1.65), encoded by WP_000226175.1. MetaNetX MNXR94266.
- Glycerol 3-phosphate + Palmitoyl-ACP (n-C16:0ACP) -> 1-hexadecanoyl-sn-glycerol 3-phosphate + acyl carrier protein in the cytoplasm. glycerol-3-phosphate acyltransferase (C16:0) (EC 2.3.1.15), encoded by WP_000446716.1 or (AYS41_RS00540 and AYS41_RS02095). MetaNetX MNXR69067.
- 1-hexadecanoyl-sn-glycerol 3-phosphate + Palmitoyl-CoA (n-C16:0CoA) -> CoA + 1,2-dihexadecanoyl-sn-glycerol 3-phosphate in the cytoplasm. palmitoyl-1-acylglycerol-3-phosphate O-acyltransferase (EC 2.3.1.51), encoded by AYS41_RS07695 or WP_000841298.1. MetaNetX MNXR94332.
- CTP + H+ + 1,2-dihexadecanoyl-sn-glycerol 3-phosphate -> CDP-1,2-dihexadecanoylglycerol + Diphosphate in the cytoplasm. CDP-diacylglycerol synthetase (n-C16:0) (EC 2.7.7.41), encoded by AYS41_RS02165 or WP_000657933.1 or AYS41_RS08040. MetaNetX MNXR82153.
- CDP-1,2-dihexadecanoylglycerol + H2O -> CMP + 2 H+ + 1,2-dihexadecanoyl-sn-glycerol 3-phosphate in the cytoplasm. CDP-Diacylglycerol pyrophostatase (n-C16:0) (EC 3.6.1.26), encoded by AYS41_RS05155. MetaNetX MNXR81885.
- CDP-1,2-dihexadecanoylglycerol + Glycerol 3-phosphate -> CMP + H+ + Phosphatidylglycerophosphate (dihexadecanoyl, n-C16:0) in the cytoplasm. Phosphatidylglycerol synthase (n-C16:0) (EC 2.7.8.5), encoded by WP_001891641.1 or AYS41_RS05850. MetaNetX MNXR69695.
- H2O + Phosphatidylglycerophosphate (dihexadecanoyl, n-C16:0) -> Phosphatidylglycerol (dihexadecanoyl, n-C16:0) + phosphate in the cytoplasm. phosphatidylglycerol phosphate phosphatase (n-C16:0) (EC 3.1.3.27), encoded by WP_000357348.1 or AYS41_RS04490. MetaNetX MNXR69683.
- CDP-1,2-dihexadecanoylglycerol + L-serine -> CMP + H+ + phosphatidylserine (dihexadecanoyl, n-C16:0) in the cytoplasm. Phosphatidylserine syntase (n-C16:0) (EC 2.7.8.8), encoded by AYS41_RS06130 or WP_001122179.1. MetaNetX MNXR69815.
- H+ + phosphatidylserine (dihexadecanoyl, n-C16:0) -> CO2 + phosphatidylethanolamine (dihexadecanoyl, n-C16:0) in the cytoplasm. Phosphatidylserine decarboxylase (n-C16:0) (EC 4.1.1.65), encoded by WP_000226175.1. MetaNetX MNXR69804.
- 1-hexadecanoyl-sn-glycerol 3-phosphate + Palmitoyl-ACP (n-C16:0ACP) -> acyl carrier protein + 1,2-dihexadecanoyl-sn-glycerol 3-phosphate in the cytoplasm. 1-hexadecanoyl-sn-glycerol 3-phosphate O-acyltransferase (n-C16:0) (EC 2.3.1.51), encoded by AYS41_RS07695 or WP_000841298.1. MetaNetX MNXR81583.
- Glycerol 3-phosphate + cis-hexadec-9-enoyl-[acyl-carrier protein] (n-C16:1) -> 1-hexadec-9-enoyl-sn-glycerol 3-phosphate + acyl carrier protein in the cytoplasm. glycerol-3-phosphate acyltransferase (C16:1) (EC 2.3.1.15), encoded by WP_000446716.1 or (AYS41_RS00540 and AYS41_RS02095). MetaNetX MNXR82925.
- 1-hexadec-9-enoyl-sn-glycerol 3-phosphate + cis-hexadec-9-enoyl-[acyl-carrier protein] (n-C16:1) -> acyl carrier protein + 1,2-dihexadec-9-enoyl-sn-glycerol 3-phosphate in the cytoplasm. 1-hexadec-7-enoyl-sn-glycerol 3-phosphate O-acyltransferase (n-C16:1) (EC 2.3.1.51), encoded by WP_000841298.1 or AYS41_RS07695. MetaNetX MNXR81585.
- CTP + H+ + 1,2-dihexadec-9-enoyl-sn-glycerol 3-phosphate -> CDP-1,2-dihexadec-9-enoylglycerol + Diphosphate in the cytoplasm. CDP-diacylglycerol synthetase (n-C16:1) (EC 2.7.7.41), encoded by WP_000657933.1 or AYS41_RS02165 or AYS41_RS08040. MetaNetX MNXR68652.
- CDP-1,2-dihexadec-9-enoylglycerol + H2O -> CMP + 2 H+ + 1,2-dihexadec-9-enoyl-sn-glycerol 3-phosphate in the cytoplasm. CDP-Diacylglycerol pyrophostatase (n-C16:1) (EC 3.6.1.26), encoded by AYS41_RS05155. MetaNetX MNXR68493.
- CDP-1,2-dihexadec-9-enoylglycerol + Glycerol 3-phosphate -> CMP + H+ + Phosphatidylglycerophosphate (dihexadec-9-enoyl, n-C16:1) in the cytoplasm. Phosphatidylglycerol synthase (n-C16:1) (EC 2.7.8.5), encoded by AYS41_RS05850 or WP_001891641.1. MetaNetX MNXR69697.
- H2O + Phosphatidylglycerophosphate (dihexadec-9-enoyl, n-C16:1) -> Phosphatidylglycerol (dihexadec-9-enoyl, n-C16:1) + phosphate in the cytoplasm. phosphatidylglycerol phosphate phosphatase (n-C16:1) (EC 3.1.3.27), encoded by WP_000357348.1 or AYS41_RS04490. MetaNetX MNXR69685.
- CDP-1,2-dihexadec-9-enoylglycerol + L-serine -> CMP + H+ + phosphatidylserine (dihexadec-9-enoyl, n-C16:1) in the cytoplasm. Phosphatidylserine syntase (n-C16:1) (EC 2.7.8.8), encoded by AYS41_RS06130 or WP_001122179.1. MetaNetX MNXR69816.
- H+ + phosphatidylserine (dihexadec-9-enoyl, n-C16:1) -> CO2 + phosphatidylethanolamine (dihexadec-9enoyl, n-C16:1) in the cytoplasm. Phosphatidylserine decarboxylase (n-C16:1) (EC 4.1.1.65), encoded by WP_000226175.1. MetaNetX MNXR84036.
- Glycerol 3-phosphate + Octadecanoyl-ACP (n-C18:0ACP) -> 1-octadecanoyl-sn-glycerol 3-phosphate + acyl carrier protein in the cytoplasm. glycerol-3-phosphate acyltransferase (C18:0) (EC 2.3.1.15), encoded by WP_000446716.1 or (AYS41_RS00540 and AYS41_RS02095). MetaNetX MNXR82926.
- 1-octadecanoyl-sn-glycerol 3-phosphate + Octadecanoyl-ACP (n-C18:0ACP) -> acyl carrier protein + 1,2-dioctadecanoyl-sn-glycerol 3-phosphate in the cytoplasm. 1-octadecanoyl-sn-glycerol 3-phosphate O-acyltransferase (n-C18:0) (EC 2.3.1.51), encoded by AYS41_RS07695 or WP_000841298.1. MetaNetX MNXR81586.
- Glycerol 3-phosphate + cis-octadec-11-enoyl-[acyl-carrier protein] (n-C18:1) -> 1-octadec-11-enoyl-sn-glycerol 3-phosphate + acyl carrier protein in the cytoplasm. glycerol-3-phosphate acyltransferase (C18:1) (EC 2.3.1.15), encoded by WP_000446716.1 or (AYS41_RS02095 and AYS41_RS00540). MetaNetX MNXR82928.
- 1-octadec-11-enoyl-sn-glycerol 3-phosphate + cis-octadec-11-enoyl-[acyl-carrier protein] (n-C18:1) -> acyl carrier protein + 1,2-dioctadec-11-enoyl-sn-glycerol 3-phosphate in the cytoplasm. 1-octadec-7-enoyl-sn-glycerol 3-phosphate O-acyltransferase (n-C18:1) (EC 2.3.1.51), encoded by WP_000841298.1 or AYS41_RS07695. MetaNetX MNXR81588.
- CTP + H+ + 1,2-dioctadec-11-enoyl-sn-glycerol 3-phosphate -> CDP-1,2-dioctadec-11-enoylglycerol + Diphosphate in the cytoplasm. CDP-diacylglycerol synthetase (n-C18:1) (EC 2.7.7.41), encoded by WP_000657933.1 or AYS41_RS02165 or AYS41_RS08040. MetaNetX MNXR68654.
- CDP-1,2-dioctadec-11-enoylglycerol + H2O -> CMP + 2 H+ + 1,2-dioctadec-11-enoyl-sn-glycerol 3-phosphate in the cytoplasm. CDP-Diacylglycerol pyrophostatase (n-C18:1) (EC 3.6.1.26), encoded by AYS41_RS05155. MetaNetX MNXR68495.
- CDP-1,2-dioctadec-11-enoylglycerol + Glycerol 3-phosphate -> CMP + H+ + Phosphatidylglycerophosphate (dioctadec-11-enoyl, n-C18:1) in the cytoplasm. Phosphatidylglycerol synthase (n-C18:1) (EC 2.7.8.5), encoded by AYS41_RS05850 or WP_001891641.1. MetaNetX MNXR69699.
- H2O + Phosphatidylglycerophosphate (dioctadec-11-enoyl, n-C18:1) -> Phosphatidylglycerol (dioctadec-11-enoyl, n-C18:1) + phosphate in the cytoplasm. phosphatidylglycerol phosphate phosphatase (n-C18:1) (EC 3.1.3.27), encoded by WP_000357348.1 or AYS41_RS04490. MetaNetX MNXR69687.
- CDP-1,2-dioctadec-11-enoylglycerol + L-serine -> CMP + H+ + phosphatidylserine (dioctadec-11-enoyl, n-C18:1) in the cytoplasm. Phosphatidylserine syntase (n-C18:1) (EC 2.7.8.8), encoded by WP_001122179.1 or AYS41_RS06130. MetaNetX MNXR69818.
- H+ + phosphatidylserine (dioctadec-11-enoyl, n-C18:1) -> CO2 + phosphatidylethanolamine (dioctadec-11-enoyl, n-C18:1) in the cytoplasm. Phosphatidylserine decarboxylase (n-C18:1) (EC 4.1.1.65), encoded by WP_000226175.1. MetaNetX MNXR69807.
- fa4coa,Anteiso-C15:0 CoA Anteisopentadecanoyl-CoA + Glycerol 3-phosphate + H+ -> 1-anteisopentadecanoyl-sn-glycerol 3-phosphate (12-methyl-tetradecanoyl, anteiso-C15) + CoA in the cytoplasm. anteisopentadecanoyl-glycerol-3-phosphate O-acyltransferase (EC 2.3.1.15), encoded by WP_000446716.1 or (AYS41_RS00540 and AYS41_RS02095). MetaNetX MNXR28666.

Subsystem: Glycerophospholipid metabolism